# Metabolic pathways - Pseudomonas aeruginosa B136-33 (part 4 of 10)
KEGG pathway psg01100
Organism: Pseudomonas aeruginosa B136-33 (Prokaryotes > Bacteria > other Gammaproteobacteria > Pseudomonas)
The steps and any description are KEGG's general ones. This genome's genes are matched to them by orthology.

[Und-P-alpha-L-Ara4N biosynthesis, UDP-Glc => UDP-L-Ara4FN => Und-P-alpha-L-Ara4N (module M00761, complete in this genome)]
Step 2: UDP-glucuronate <=> UDP-L-Ara4O. UDP-glucuronate + NAD+ <=> UDP-L-Ara4O + CO2 + NADH + H+ (R07658, EC 1.1.1.305). Catalysed by UDP-4-amino-4-deoxy-L-arabinose formyltransferase / UDP-glucuronic acid dehydrogenase (UDP-4-keto-hexauronic acid decarboxylating): G655_07030.
Step 3: UDP-L-Ara4O <=> UDP-L-Ara4N. UDP-L-Ara4O + L-Glutamate <=> UDP-L-Ara4N + 2-Oxoglutarate (R07659, EC 2.6.1.87). Catalysed by UDP-4-amino-4-deoxy-L-arabinose-oxoglutarate aminotransferase: G655_07040.
Step 4: UDP-L-Ara4N <=> UDP-L-Ara4FN. 10-Formyltetrahydrofolate + UDP-L-Ara4N <=> Tetrahydrofolate + UDP-L-Ara4FN (R07660, EC 2.1.2.13). Catalysed by UDP-4-amino-4-deoxy-L-arabinose formyltransferase / UDP-glucuronic acid dehydrogenase (UDP-4-keto-hexauronic acid decarboxylating): G655_07030.
Step 5: UDP-L-Ara4FN <=> Undecaprenyl phosphate alpha-L-Ara4FN. UDP-L-Ara4FN + di-trans,poly-cis-Undecaprenyl phosphate <=> Undecaprenyl phosphate alpha-L-Ara4FN + UDP (R07661, EC 2.4.2.53). Catalysed by undecaprenyl-phosphate 4-deoxy-4-formamido-L-arabinose transferase: G655_07035.
Step 6: Undecaprenyl phosphate alpha-L-Ara4FN <=> Undecaprenyl phosphate alpha-L-Ara4N. Undecaprenyl phosphate alpha-L-Ara4FN + H2O <=> Undecaprenyl phosphate alpha-L-Ara4N + Formate (R07662, EC 3.5.1.-). Catalysed by undecaprenyl phosphate-alpha-L-ara4FN deformylase: G655_07025.

[Pyrimidine deoxyribonucleotide biosynthesis, UDP => dTTP (module M00938, complete in this genome)]
Step 1: UDP <=> dUDP. Reaction R02018 (G655_19470, G655_28895, G655_19475), as in step 7 of module M00053.
Step 2: dUDP <=> dUTP. Reaction R02331 (ndk), as in step 8 of module M00053.
Step 3: dUTP <=> dUMP. dUTP + H2O <=> dUMP + Diphosphate (R02100, EC 3.6.1.23). Catalysed by dUTP diphosphatase: dut (G655_28005).
Step 4: dUMP <=> dTMP. dUMP + 5,10-Methylenetetrahydrofolate <=> Dihydrofolate + dTMP (R02101, EC 2.1.1.45). Catalysed by thymidylate synthase: thyA (G655_01735).
Step 5: dTMP <=> dTDP. ATP + dTMP <=> ADP + dTDP (R02094, EC 2.7.4.9). Catalysed by dTMP kinase: tmk (G655_09980).
Step 6: dTDP <=> dTTP. ATP + dTDP <=> ADP + dTTP (R02093, EC 2.7.4.6). Catalysed by nucleoside-diphosphate kinase: ndk.

[Adenine ribonucleotide degradation, AMP => Urate (module M00958, complete in this genome)]
Step 1: AMP <=> IMP. Reaction R00181. No gene is listed for this step.
Step 2: IMP <=> Inosine. IMP + H2O <=> Inosine + Orthophosphate (R01126, EC 3.1.3.5, 3.1.3.-). Catalysed by 5'/3'-nucleotidase: surE (G655_06670); GMP/IMP 5'-nucleotidase: G655_27255.
Step 3: From the substrate of step 1: AMP <=> Adenosine. AMP + H2O <=> Adenosine + Orthophosphate (R00183, EC 3.1.3.5). Catalysed by 5'/3'-nucleotidase: surE.
Step 4: Adenosine <=> Inosine. Adenosine + H2O <=> Inosine + Ammonia (R01560, EC 3.5.4.4). Catalysed by purine-nucleoside/S-methyl-5'-thioadenosine phosphorylase / adenosine deaminase: G655_17870, G655_23945.
Step 5: Inosine <=> Hypoxanthine. Inosine + Orthophosphate <=> Hypoxanthine + alpha-D-Ribose 1-phosphate (R01863, EC 2.4.2.1). Catalysed by purine-nucleoside/S-methyl-5'-thioadenosine phosphorylase / adenosine deaminase: G655_17870, G655_23945; purine/pyrimidine-nucleoside phosphorylase: G655_17345.
Step 6: Hypoxanthine <=> Xanthine. Hypoxanthine + NAD+ + H2O <=> Xanthine + NADH + H+ (R01768, EC 1.17.1.4). Catalysed by xanthine dehydrogenase YagR molybdenum-binding subunit: G655_15440; xanthine dehydrogenase YagS FAD-binding subunit: G655_15445; xanthine dehydrogenase small subunit: G655_17600; xanthine dehydrogenase large subunit: G655_17605; xanthine dehydrogenase YagT iron-sulfur-binding subunit: G655_15450.
Step 7: Xanthine <=> Urate. Xanthine + NAD+ + H2O <=> Urate + NADH + H+ (R02103, EC 1.17.1.4). Catalysed by xanthine dehydrogenase YagR molybdenum-binding subunit: G655_15440; xanthine dehydrogenase YagS FAD-binding subunit: G655_15445; xanthine dehydrogenase small subunit: G655_17600; xanthine dehydrogenase large subunit: G655_17605; xanthine dehydrogenase YagT iron-sulfur-binding subunit: G655_15450.

[Guanine ribonucleotide biosynthesis, IMP => GDP,GTP (module M00050, complete in this genome)]
Step 1: IMP <=> Xanthosine 5'-phosphate. IMP + NAD+ + H2O <=> Xanthosine 5'-phosphate + NADH + H+ (R01130, EC 1.1.1.205). Catalysed by IMP dehydrogenase: G655_05860.
Step 2: Xanthosine 5'-phosphate <=> GMP. ATP + Xanthosine 5'-phosphate + Ammonia <=> AMP + Diphosphate + GMP (R01230, EC 6.3.5.2). Catalysed by GMP synthase (glutamine-hydrolysing): guaA (G655_05865). Alternatively: ATP + Xanthosine 5'-phosphate + L-Glutamine + H2O <=> AMP + Diphosphate + GMP + L-Glutamate (R01231, EC 6.3.5.2). Catalysed by GMP synthase (glutamine-hydrolysing): guaA.
Step 3: GMP <=> GDP. ATP + GMP <=> ADP + GDP (R00332, EC 2.7.4.8). Catalysed by guanylate kinase: gmk (G655_28080).
Step 4: GDP <=> GTP. ATP + GDP <=> ADP + GTP (R00330, EC 2.7.4.6). Catalysed by nucleoside-diphosphate kinase: ndk.

[Pyrimidine ribonucleotide biosynthesis, UMP => UDP/UTP,CDP/CTP (module M00052, complete in this genome)]
Step 1: UMP <=> UDP. ATP + UMP <=> ADP + UDP (R00158, EC 2.7.4.22). Catalysed by uridylate kinase: pyrH (G655_06525).
Step 2: UDP <=> UTP. ATP + UDP <=> ADP + UTP (R00156, EC 2.7.4.6). Catalysed by nucleoside-diphosphate kinase: ndk.
Step 3: UTP <=> CTP. ATP + UTP + Ammonia <=> ADP + Orthophosphate + CTP (R00571, EC 6.3.4.2). Catalysed by CTP synthase: pyrG (G655_06610). Alternatively: ATP + UTP + L-Glutamine + H2O <=> ADP + Orthophosphate + CTP + L-Glutamate (R00573, EC 6.3.4.2). Catalysed by CTP synthase: pyrG.
Step 4: CTP <=> CDP. ATP + CDP <=> ADP + CTP (R00570, EC 2.7.4.6). Catalysed by nucleoside-diphosphate kinase: ndk.

[ADP-LDmanHep biosynthesis, sedoheptulose-7P => ADP-LDmanHep (module M00064, complete in this genome)]
Step 1: Sedoheptulose 7-phosphate <=> D-glycero-beta-D-manno-Heptose 7-phosphate (R05645, EC 5.3.1.28). Catalysed by D-sedoheptulose 7-phosphate isomerase: G655_22755.
Step 2: D-glycero-beta-D-manno-Heptose 7-phosphate <=> D-glycero-beta-D-manno-Heptose 1,7-bisphosphate. ATP + D-glycero-beta-D-manno-Heptose 7-phosphate <=> ADP + D-glycero-beta-D-manno-Heptose 1,7-bisphosphate (R05646, EC 2.7.1.167). Catalysed by D-beta-D-heptose 7-phosphate kinase / D-beta-D-heptose 1-phosphate adenosyltransferase: G655_26330.
Step 3: D-glycero-beta-D-manno-Heptose 1,7-bisphosphate <=> D-glycero-beta-D-manno-Heptose 1-phosphate. D-glycero-beta-D-manno-Heptose 1,7-bisphosphate + H2O <=> D-glycero-beta-D-manno-Heptose 1-phosphate + Orthophosphate (R05647, EC 3.1.3.82). Catalysed by D-glycero-D-manno-heptose 1,7-bisphosphate phosphatase: G655_00030.
Step 4: D-glycero-beta-D-manno-Heptose 1-phosphate <=> ADP-D-glycero-beta-D-manno-heptose. ATP + D-glycero-beta-D-manno-Heptose 1-phosphate <=> Diphosphate + ADP-D-glycero-beta-D-manno-heptose (R05644, EC 2.7.7.70). Catalysed by D-beta-D-heptose 7-phosphate kinase / D-beta-D-heptose 1-phosphate adenosyltransferase: G655_26330.
Step 5: ADP-D-glycero-beta-D-manno-heptose <=> ADP-L-glycero-beta-D-manno-heptose (R05176, EC 5.1.3.20). Catalysed by ADP-L-glycero-D-manno-heptose 6-epimerase: G655_08075.

[Tyrosine degradation, tyrosine => homogentisate (module M00044, complete in this genome)]
Step 1: L-Tyrosine <=> 3-(4-Hydroxyphenyl)pyruvate. L-Tyrosine + 2-Oxoglutarate <=> 3-(4-Hydroxyphenyl)pyruvate + L-Glutamate (R00734, EC 2.6.1.1, 2.6.1.57, 2.6.1.9). Catalysed by aspartate aminotransferase: G655_21000; histidinol-phosphate aminotransferase: G655_09020, G655_12365, G655_22865; aromatic-amino-acid transaminase: G655_09100.
Step 2: 3-(4-Hydroxyphenyl)pyruvate <=> Homogentisate. 3-(4-Hydroxyphenyl)pyruvate + Oxygen <=> Homogentisate + CO2 (R02521, EC 1.13.11.27). Catalysed by 4-hydroxyphenylpyruvate dioxygenase: G655_21025.
Step 3: Homogentisate <=> 4-Maleylacetoacetate. Homogentisate + Oxygen <=> 4-Maleylacetoacetate (R02519, EC 1.13.11.5). Catalysed by homogentisate 1,2-dioxygenase: G655_15060.
Step 4: 4-Maleylacetoacetate <=> 4-Fumarylacetoacetate (R03181, EC 5.2.1.2). Catalysed by maleylacetoacetate isomerase: G655_12665, G655_15070.
Step 5: 4-Fumarylacetoacetate <=> Acetoacetate + Fumarate. Acetoacetate + Fumarate <=> 4-Fumarylacetoacetate + H2O (R01364, EC 3.7.1.2). Catalysed by fumarylacetoacetase: G655_15065.

[NAD biosynthesis, aspartate => quinolinate => NAD (module M00115, complete in this genome)]
Step 1: L-Aspartate <=> Iminoaspartate. L-Aspartate + Oxygen <=> Iminoaspartate + Hydrogen peroxide (R00481, EC 1.4.3.16). Catalysed by L-aspartate oxidase: G655_21560.
Step 2: Iminoaspartate <=> Quinolinate. Quinolinate + 2 H2O + Orthophosphate <=> Iminoaspartate + Glycerone phosphate (R04292, EC 2.5.1.72). Catalysed by quinolinate synthase: G655_20280.
Step 3: Quinolinate <=> Nicotinate D-ribonucleotide. Nicotinate D-ribonucleotide + Diphosphate + CO2 <=> Quinolinate + 5-Phospho-alpha-D-ribose 1-diphosphate (R03348, EC 2.4.2.19). Catalysed by nicotinate-nucleotide pyrophosphorylase (carboxylating): G655_23255.
Step 4: Nicotinate D-ribonucleotide <=> Deamino-NAD+. ATP + Nicotinate D-ribonucleotide <=> Diphosphate + Deamino-NAD+ (R03005, EC 2.7.7.18). Catalysed by nicotinate-nucleotide adenylyltransferase: nadD (G655_04650), G655_25925.
Step 5: Deamino-NAD+ <=> NAD+. ATP + Deamino-NAD+ + Ammonia <=> AMP + Diphosphate + NAD+ (R00189, EC 6.3.1.5). Catalysed by NAD+ synthase: nadE (G655_25940).

[Pantothenate biosynthesis, valine/L-aspartate => pantothenate (module M00119, complete in this genome)]
Step 1: L-Valine <=> 3-Methyl-2-oxobutanoic acid. Reaction R01214 (G655_26415), as in step 5 of module M00019.
Step 2: 3-Methyl-2-oxobutanoic acid <=> 2-Dehydropantoate. 5,10-Methylenetetrahydrofolate + 3-Methyl-2-oxobutanoic acid + H2O <=> Tetrahydrofolate + 2-Dehydropantoate (R01226, EC 2.1.2.11). Catalysed by 3-methyl-2-oxobutanoate hydroxymethyltransferase: panB (G655_17220), panB (G655_24925).
Step 3: 2-Dehydropantoate <=> (R)-Pantoate. (R)-Pantoate + NADP+ <=> 2-Dehydropantoate + NADPH + H+ (R02472, EC 1.1.1.169). Catalysed by 2-dehydropantoate 2-reductase: G655_16410, G655_22615.
Step 4: New starting compound: L-Aspartate <=> beta-Alanine. L-Aspartate <=> beta-Alanine + CO2 (R00489, EC 4.1.1.11). Catalysed by aspartate 1-decarboxylase: G655_24935.
Step 5: (R)-Pantoate + beta-Alanine <=> Pantothenate. ATP + (R)-Pantoate + beta-Alanine <=> AMP + Diphosphate + Pantothenate (R02473, EC 6.3.2.1). Catalysed by pantoate--beta-alanine ligase: panC (G655_24930).

[Coenzyme A biosynthesis, pantothenate => CoA (module M00120, complete in this genome)]
Step 1: Pantothenate <=> D-4'-Phosphopantothenate. ATP + Pantothenate <=> ADP + D-4'-Phosphopantothenate (R03018, EC 2.7.1.33). Catalysed by type III pantothenate kinase: G655_03305.
Step 2: D-4'-Phosphopantothenate <=> (R)-4'-Phosphopantothenoyl-L-cysteine. CTP + D-4'-Phosphopantothenate + L-Cysteine <=> CMP + Diphosphate + (R)-4'-Phosphopantothenoyl-L-cysteine (R04231, EC 6.3.2.5). Catalysed by phosphopantothenoylcysteine decarboxylase / phosphopantothenate---cysteine ligase: G655_28000.
Step 3: (R)-4'-Phosphopantothenoyl-L-cysteine <=> Pantetheine 4'-phosphate. (R)-4'-Phosphopantothenoyl-L-cysteine <=> Pantetheine 4'-phosphate + CO2 (R03269, EC 4.1.1.36). Catalysed by phosphopantothenoylcysteine decarboxylase / phosphopantothenate---cysteine ligase: G655_28000.
Step 4: Pantetheine 4'-phosphate <=> Dephospho-CoA. ATP + Pantetheine 4'-phosphate <=> Diphosphate + Dephospho-CoA (R03035, EC 2.7.7.3). Catalysed by pantetheine-phosphate adenylyltransferase: coaD (G655_01845).
Step 5: Dephospho-CoA <=> CoA. ATP + Dephospho-CoA <=> ADP + CoA (R00130, EC 2.7.1.24). Catalysed by dephospho-CoA kinase: coaE (G655_23280).

[Biotin biosynthesis, pimeloyl-ACP/CoA => biotin (module M00123, complete in this genome)]
Step 1: Pimeloyl-[acyl-carrier protein] <=> 8-Amino-7-oxononanoate. Pimeloyl-[acyl-carrier protein] + L-Alanine <=> 8-Amino-7-oxononanoate + Acyl-carrier protein + CO2 (R10124, EC 2.3.1.47). Catalysed by 8-amino-7-oxononanoate synthase: G655_02530.
Step 2: New starting compound: Pimeloyl-CoA <=> 8-Amino-7-oxononanoate. Pimeloyl-CoA + L-Alanine <=> 8-Amino-7-oxononanoate + CoA + CO2 (R03210, EC 2.3.1.47). Catalysed by 8-amino-7-oxononanoate synthase: G655_02530.
Step 3: 8-Amino-7-oxononanoate <=> 7,8-Diaminononanoate. S-Adenosyl-L-methionine + 8-Amino-7-oxononanoate <=> S-Adenosyl-4-methylthio-2-oxobutanoate + 7,8-Diaminononanoate (R03231, EC 2.6.1.62). Catalysed by adenosylmethionine---8-amino-7-oxononanoate aminotransferase: G655_02140.
Step 4: 7,8-Diaminononanoate <=> Dethiobiotin. ATP + 7,8-Diaminononanoate + CO2 <=> ADP + Orthophosphate + Dethiobiotin (R03182, EC 6.3.3.3). Catalysed by dethiobiotin synthetase: bioD (G655_02545).
Step 5: Dethiobiotin <=> Biotin. Dethiobiotin + Sulfur donor + 2 S-Adenosyl-L-methionine + 2 e- + 2 H+ <=> Biotin + 2 L-Methionine + 2 5'-Deoxyadenosine (R01078, EC 2.8.1.6). Catalysed by biotin synthase: G655_02525.

[Denitrification, nitrate => nitrogen (module M00529, complete in this genome)]
Step 1: Nitrate <=> Nitrite. Nitrite + Acceptor + H2O <=> Nitrate + Reduced acceptor (R00798, EC 1.7.99.-). Catalysed by nitrate reductase / nitrite oxidoreductase, alpha subunit: narG (G655_05330); nitrate reductase / nitrite oxidoreductase, beta subunit: narH (G655_05335); assimilatory nitrate reductase catalytic subunit: G655_16270; nitrate reductase gamma subunit: G655_05345; nitrate reductase (cytochrome): G655_19380; nitrate reductase (cytochrome), electron transfer subunit: G655_19385.
Alternative to step 1: Nitrate <=> Nitrite. 2 Ferrocytochrome + Nitrate <=> 2 Ferricytochrome + Nitrite + H2O (R03071, EC 1.9.6.1). Catalysed by nitrate reductase (cytochrome): G655_19380.
Step 2: Nitrite <=> Nitric oxide. Nitric oxide + H2O + Ferricytochrome c <=> Nitrite + Ferrocytochrome c + H+ (R00783, EC 1.7.2.1). Catalysed by nitrite reductase (NO-forming) / hydroxylamine reductase: G655_02620. Alternatively: Nitric oxide + H2O + Oxidized azurin <=> Nitrite + Reduced azurin + H+ (R00785, EC 1.7.2.1). Catalysed by nitrite reductase (NO-forming) / hydroxylamine reductase: G655_02620.
Step 3: Nitric oxide <=> Nitrous oxide. Reaction R00294. No gene is listed for this step.
Step 4: Nitrous oxide <=> Nitrogen. Nitrogen + 2 Ferricytochrome c + H2O <=> Nitrous oxide + 2 Ferrocytochrome c + 2 H+ (R02804, EC 1.7.2.4). Catalysed by nitrous-oxide reductase: G655_07765.

[Homoprotocatechuate degradation, homoprotocatechuate => 2-oxohept-3-enedioate (module M00533, complete in this genome)]
Step 1: 3,4-Dihydroxyphenylacetate <=> 2-Hydroxy-5-carboxymethylmuconate semialdehyde. 3,4-Dihydroxyphenylacetate + Oxygen <=> 2-Hydroxy-5-carboxymethylmuconate semialdehyde (R03303, EC 1.13.11.15). Catalysed by 3,4-dihydroxyphenylacetate 2,3-dioxygenase: G655_04080.
Step 2: 2-Hydroxy-5-carboxymethylmuconate semialdehyde <=> 5-Carboxymethyl-2-hydroxymuconate. 2-Hydroxy-5-carboxymethylmuconate semialdehyde + NAD+ + H2O <=> 5-Carboxymethyl-2-hydroxymuconate + NADH + H+ (R04418, EC 1.2.1.60). Catalysed by 5-carboxymethyl-2-hydroxymuconic-semialdehyde dehydrogenase: G655_04085.
Step 3: 5-Carboxymethyl-2-hydroxymuconate <=> 5-Carboxy-2-oxohept-3-enedioate (R04379, EC 5.3.3.10). Catalysed by 5-carboxymethyl-2-hydroxymuconate isomerase: G655_04075, G655_15280.
Step 4: 5-Carboxy-2-oxohept-3-enedioate <=> 2-Hydroxyhepta-2,4-dienedioate. 5-Carboxy-2-oxohept-3-enedioate <=> 2-Hydroxyhepta-2,4-dienedioate + CO2 (R04380, EC 4.1.1.68). Catalysed by 5-oxopent-3-ene-1,2,5-tricarboxylate decarboxylase / 2-hydroxyhepta-2,4-diene-1,7-dioate isomerase: G655_04090, G655_04095.
Step 5: 2-Hydroxyhepta-2,4-dienedioate <=> 2-Oxohept-3-enedioate. 2-Oxohept-3-enedioate <=> 2-Hydroxyhepta-2,4-dienedioate (R04134, EC 5.3.3.-). Catalysed by 5-oxopent-3-ene-1,2,5-tricarboxylate decarboxylase / 2-hydroxyhepta-2,4-diene-1,7-dioate isomerase: G655_04090, G655_04095.

[Arginine succinyltransferase pathway, arginine => glutamate (module M00879, complete in this genome)]
Step 1: L-Arginine <=> N2-Succinyl-L-arginine. Succinyl-CoA + L-Arginine <=> CoA + N2-Succinyl-L-arginine (R00832, EC 2.3.1.109). Catalysed by arginine N-succinyltransferase: G655_20865, G655_20870.
Step 2: N2-Succinyl-L-arginine <=> N2-Succinyl-L-ornithine. N2-Succinyl-L-arginine + 2 H2O <=> N2-Succinyl-L-ornithine + CO2 + 2 Ammonia (R04189, EC 3.5.3.23). Catalysed by succinylarginine dihydrolase: G655_20855.
Step 3: N2-Succinyl-L-ornithine <=> N-Succinyl-L-glutamate 5-semialdehyde. N2-Succinyl-L-ornithine + 2-Oxoglutarate <=> N-Succinyl-L-glutamate 5-semialdehyde + L-Glutamate (R04217, EC 2.6.1.81). Catalysed by succinylornithine aminotransferase: argD (G655_20875).
Step 4: N-Succinyl-L-glutamate 5-semialdehyde <=> N-Succinyl-L-glutamate. N-Succinyl-L-glutamate 5-semialdehyde + NAD+ + H2O <=> N-Succinyl-L-glutamate + NADH + H+ (R05049, EC 1.2.1.71). Catalysed by succinylglutamic semialdehyde dehydrogenase: astD (G655_20860).
Step 5: N-Succinyl-L-glutamate <=> L-Glutamate. N-Succinyl-L-glutamate + H2O <=> L-Glutamate + Succinate (R00411, EC 3.5.1.96). Catalysed by succinylglutamate desuccinylase: G655_20845.

[Methionine degradation (module M00035, complete in this genome)]
Step 1: L-Methionine <=> S-Adenosyl-L-methionine. Reaction R00177 (G655_02765), as in step 1 of module M00034.
Step 2: S-Adenosyl-L-methionine <=> S-Adenosyl-L-homocysteine. S-Adenosyl-L-methionine + DNA cytosine <=> S-Adenosyl-L-homocysteine + 5-Methylcytosine in DNA (R04858, EC 2.1.1.37). Catalysed by DNA (cytosine-5)-methyltransferase 1: G655_01280.
Step 3: S-Adenosyl-L-homocysteine <=> L-Homocysteine. S-Adenosyl-L-homocysteine + H2O <=> Adenosine + L-Homocysteine (R00192, EC 3.13.2.1). Catalysed by adenosylhomocysteinase: G655_02200.
Step 4: L-Serine + L-Homocysteine <=> L-Cystathionine. L-Serine + L-Homocysteine <=> L-Cystathionine + H2O (R01290, EC 4.2.1.22). Catalysed by cystathionine beta-synthase: G655_02035.

[Pyrimidine degradation, uracil => beta-alanine, thymine => 3-aminoisobutanoate (module M00046, complete in this genome)]
Step 1: Uracil <=> 5,6-Dihydrouracil. Reaction R00978 or R00977. No gene is listed for this step.
Step 2: 5,6-Dihydrouracil <=> 3-Ureidopropionate. 5,6-Dihydrouracil + H2O <=> 3-Ureidopropionate (R02269, EC 3.5.2.2). Catalysed by dihydropyrimidinase: G655_02245.
Step 3: 3-Ureidopropionate <=> beta-Alanine. 3-Ureidopropionate + H2O <=> beta-Alanine + CO2 + Ammonia (R00905, EC 3.5.1.6). Catalysed by beta-ureidopropionase / N-carbamoyl-L-amino-acid hydrolase: G655_02255.
Step 4: New starting compound: Thymine <=> (R)-5,6-Dihydrothymine. Reaction R01415 or R11026. No gene is listed for this step.
Step 5: (R)-5,6-Dihydrothymine <=> (R)-3-Ureidoisobutyrate. (R)-5,6-Dihydrothymine + H2O <=> (R)-3-Ureidoisobutyrate (R03055, EC 3.5.2.2). Catalysed by dihydropyrimidinase: G655_02245.
Step 6: (R)-3-Ureidoisobutyrate <=> (R)-3-Amino-2-methylpropanoate. (R)-3-Ureidoisobutyrate + H2O <=> (R)-3-Amino-2-methylpropanoate + CO2 + Ammonia (R04666, EC 3.5.1.6). Catalysed by beta-ureidopropionase / N-carbamoyl-L-amino-acid hydrolase: G655_02255.

[Adenine ribonucleotide biosynthesis, IMP => ADP,ATP (module M00049, complete in this genome)]
Step 1: IMP <=> N6-(1,2-Dicarboxyethyl)-AMP. GTP + IMP + L-Aspartate <=> GDP + Orthophosphate + N6-(1,2-Dicarboxyethyl)-AMP (R01135, EC 6.3.4.4). Catalysed by adenylosuccinate synthase: G655_26035.
Step 2: N6-(1,2-Dicarboxyethyl)-AMP <=> AMP. N6-(1,2-Dicarboxyethyl)-AMP <=> Fumarate + AMP (R01083, EC 4.3.2.2). Catalysed by adenylosuccinate lyase: G655_11855.
Step 3: AMP <=> ADP. ATP + AMP <=> 2 ADP (R00127, EC 2.7.4.3). Catalysed by adenylate kinase: adk (G655_06365).
Step 4: ADP <=> ATP. ATP + NDP <=> ADP + Nucleoside triphosphate (R00331, EC 2.7.4.6). Catalysed by nucleoside-diphosphate kinase: ndk.

[CMP-KDO biosynthesis, ribulose-5P => CMP-KDO (module M00063, complete in this genome)]
Step 1: D-Ribulose 5-phosphate <=> D-Arabinose 5-phosphate. D-Arabinose 5-phosphate <=> D-Ribulose 5-phosphate (R01530, EC 5.3.1.13). Catalysed by arabinose-5-phosphate isomerase: G655_22915.
Step 2: D-Arabinose 5-phosphate <=> 3-Deoxy-D-manno-octulosonate 8-phosphate. 3-Deoxy-D-manno-octulosonate 8-phosphate + Orthophosphate <=> Phosphoenolpyruvate + D-Arabinose 5-phosphate + H2O (R03254, EC 2.5.1.55). Catalysed by 2-dehydro-3-deoxyphosphooctonate aldolase (KDO 8-P synthase): G655_06615.
Step 3: 3-Deoxy-D-manno-octulosonate 8-phosphate <=> 3-Deoxy-D-manno-octulosonate. 3-Deoxy-D-manno-octulosonate 8-phosphate + H2O <=> 3-Deoxy-D-manno-octulosonate + Orthophosphate (R03350, EC 3.1.3.45). Catalysed by 3-deoxy-D-manno-octulosonate 8-phosphate phosphatase (KDO 8-P phosphatase): G655_22920.
Step 4: 3-Deoxy-D-manno-octulosonate <=> CMP-3-deoxy-D-manno-octulosonate. CTP + 3-Deoxy-D-manno-octulosonate <=> Diphosphate + CMP-3-deoxy-D-manno-octulosonate (R03351, EC 2.7.7.38). Catalysed by 3-deoxy-manno-octulosonate cytidylyltransferase (CMP-KDO synthetase): G655_09895.

[Entner-Doudoroff pathway, glucose-6P => glyceraldehyde-3P + pyruvate (module M00008, complete in this genome)]
Step 1: beta-D-Glucose 6-phosphate <=> D-Glucono-1,5-lactone 6-phosphate. beta-D-Glucose 6-phosphate + NADP+ <=> D-Glucono-1,5-lactone 6-phosphate + NADPH + H+ (R02736, EC 1.1.1.363, 1.1.1.49). Catalysed by glucose-6-phosphate 1-dehydrogenase: G655_08930, G655_28605.
Step 2: D-Glucono-1,5-lactone 6-phosphate <=> 6-Phospho-D-gluconate. D-Glucono-1,5-lactone 6-phosphate + H2O <=> 6-Phospho-D-gluconate (R02035, EC 3.1.1.31). Catalysed by 6-phosphogluconolactonase: G655_08935; 6-phosphogluconolactonase: G655_03685.
Step 3: 6-Phospho-D-gluconate <=> 2-Dehydro-3-deoxy-6-phospho-D-gluconate. 6-Phospho-D-gluconate <=> 2-Dehydro-3-deoxy-6-phospho-D-gluconate + H2O (R02036, EC 4.2.1.12). Catalysed by phosphogluconate dehydratase: G655_08870.
Step 4: 2-Dehydro-3-deoxy-6-phospho-D-gluconate <=> D-Glyceraldehyde 3-phosphate + Pyruvate (R05605, EC 4.1.2.14). Catalysed by 2-dehydro-3-deoxyphosphogluconate aldolase / (4S)-4-hydroxy-2-oxoglutarate aldolase: G655_08940, G655_09140.

[Assimilatory sulfate reduction, sulfate => H2S (module M00176, complete in this genome)]
Step 1: Sulfate <=> Adenylyl sulfate. ATP + Sulfate <=> Diphosphate + Adenylyl sulfate (R00529, EC 2.7.7.4). Catalysed by bifunctional enzyme CysN/CysC: G655_22840; sulfate adenylyltransferase subunit 2: G655_22845.
Step 2: Adenylyl sulfate <=> 3'-Phosphoadenylyl sulfate. ATP + Adenylyl sulfate <=> ADP + 3'-Phosphoadenylyl sulfate (R00509, EC 2.7.1.25). Catalysed by bifunctional enzyme CysN/CysC: G655_22840.
Step 3: 3'-Phosphoadenylyl sulfate <=> Sulfite. Thioredoxin + 3'-Phosphoadenylyl sulfate <=> Thioredoxin disulfide + Sulfite + Adenosine 3',5'-bisphosphate (R02021, EC 1.8.4.8). Catalysed by phosphoadenosine phosphosulfate reductase: G655_16390.
Step 4: Sulfite <=> Hydrogen sulfide. Hydrogen sulfide + 3 NADP+ + 3 H2O <=> Sulfite + 3 NADPH + 3 H+ (R00858, EC 1.8.1.2). Catalysed by sulfite reductase (NADPH) flavoprotein alpha-component: G655_23200; sulfite reductase (NADPH) hemoprotein beta-component: G655_04050, G655_15965.

[Glycine cleavage system (module M00621, complete in this genome)]
Step 1: Glycine + Lipoylprotein <=> [Protein]-S8-aminomethyldihydrolipoyllysine + CO2 (R03425, EC 1.4.4.2). Catalysed by glycine cleavage system P protein (glycine dehydrogenase): G655_12815, G655_27440.
Step 2: [Protein]-S8-aminomethyldihydrolipoyllysine + Tetrahydrofolate <=> Dihydrolipoylprotein + 5,10-Methylenetetrahydrofolate + Ammonia (R04125, EC 2.1.2.10). Catalysed by glycine cleavage system T protein (aminomethyltransferase): G655_12830, gcvT (G655_27450).
Step 3: Dihydrolipoylprotein <=> Lipoylprotein. Dihydrolipoylprotein + NAD+ <=> Lipoylprotein + NADH + H+ (R03815, EC 1.8.1.4). Catalysed by dihydrolipoyl dehydrogenase: G655_13795, G655_17275, G655_25475.
Step 4: From the substrate of step 2: Glycine + Tetrahydrofolate <=> Ammonia + 5,10-Methylenetetrahydrofolate. Glycine + Tetrahydrofolate + NAD+ <=> 5,10-Methylenetetrahydrofolate + Ammonia + CO2 + NADH + H+ (R01221, EC 1.4.1.27). Catalysed by glycine cleavage system P protein (glycine dehydrogenase): G655_12815, G655_27440; dihydrolipoyl dehydrogenase: G655_13795, G655_17275, G655_25475; glycine cleavage system T protein (aminomethyltransferase): G655_12830, gcvT; glycine cleavage system H protein: G655_08695, G655_12810, G655_25265, G655_27445.

[Catechol ortho-cleavage, catechol => 3-oxoadipate (module M00568, complete in this genome)]
Step 1: Catechol <=> cis,cis-Muconate. Catechol + Oxygen <=> cis,cis-Muconate (R00817, EC 1.13.11.1). Catalysed by catechol 1,2-dioxygenase: G655_12495.
Step 2: cis,cis-Muconate <=> (S)-5-Oxo-2,5-dihydrofuran-2-acetate (R06989, EC 5.5.1.1). Catalysed by muconate cycloisomerase: G655_12485.
Step 3: (S)-5-Oxo-2,5-dihydrofuran-2-acetate <=> 2-Oxo-2,3-dihydrofuran-5-acetate (R06990, EC 5.3.3.4). Catalysed by muconolactone D-isomerase: G655_12490.
Step 4: 2-Oxo-2,3-dihydrofuran-5-acetate <=> 3-Oxoadipate. 2-Oxo-2,3-dihydrofuran-5-acetate + H2O <=> 3-Oxoadipate (R02991, EC 3.1.1.24). Catalysed by 3-oxoadipate enol-lactonase: G655_01140, G655_02435, G655_08670.

[Leucine biosynthesis, 2-oxoisovalerate => 2-oxoisocaproate (module M00432, complete in this genome)]
Step 1: 3-Methyl-2-oxobutanoic acid + Acetyl-CoA <=> alpha-Isopropylmalate. alpha-Isopropylmalate + CoA <=> Acetyl-CoA + 3-Methyl-2-oxobutanoic acid + H2O (R01213, EC 2.3.3.13). Catalysed by 2-isopropylmalate synthase: G655_05745.
Step 2: alpha-Isopropylmalate => (2R,3S)-3-Isopropylmalate. alpha-Isopropylmalate <=> 2-Isopropylmaleate + H2O (R03968, EC 4.2.1.33). Catalysed by 3-isopropylmalate/(R)-2-methylmalate dehydratase large subunit: G655_09190; 3-isopropylmalate/(R)-2-methylmalate dehydratase small subunit: leuD (G655_09195). Then: (2R,3S)-3-Isopropylmalate <=> 2-Isopropylmaleate + H2O (R04001, EC 4.2.1.33). Catalysed by 3-isopropylmalate/(R)-2-methylmalate dehydratase large subunit: G655_09190; 3-isopropylmalate/(R)-2-methylmalate dehydratase small subunit: leuD.
Step 3: (2R,3S)-3-Isopropylmalate <=> 4-Methyl-2-oxopentanoate. (2R,3S)-3-Isopropylmalate + NAD+ <=> (2S)-2-Isopropyl-3-oxosuccinate + NADH + H+ (R04426, EC 1.1.1.85). Catalysed by 3-isopropylmalate dehydrogenase: G655_09205. Then: 4-Methyl-2-oxopentanoate + CO2 <=> (2S)-2-Isopropyl-3-oxosuccinate (R01652). Non-enzymatic.

[Fatty acid biosynthesis, initiation (module M00082, complete in this genome)]
Step 1: Acetyl-CoA <=> Malonyl-CoA. ATP + Acetyl-CoA + HCO3- <=> ADP + Orthophosphate + Malonyl-CoA (R00742, EC 6.4.1.2). Catalysed by acetyl-CoA carboxylase, biotin carboxylase subunit: G655_02505, G655_25570; acetyl-CoA carboxylase carboxyl transferase subunit alpha: G655_06600; acetyl-CoA carboxylase carboxyl transferase subunit beta: G655_09235; acetyl-CoA carboxylase biotin carboxyl carrier protein: G655_02500, G655_25565.
Step 2: Malonyl-CoA <=> Malonyl-[acyl-carrier protein]. Malonyl-CoA + Acyl-carrier protein <=> CoA + Malonyl-[acyl-carrier protein] (R01626, EC 2.3.1.39). Catalysed by [acyl-carrier-protein] S-malonyltransferase: G655_09950.
Step 3: From the substrate of step 1: Acetyl-CoA <=> Acetyl-[acyl-carrier protein]. Reaction R01624. No gene is listed for this step.
Step 4: Acetyl-[acyl-carrier protein] + Malonyl-[acyl-carrier protein] <=> Acetoacetyl-[acp]. Reaction R04355 (G655_00505, G655_17165, G655_09965, G655_18315), as in step 1 of module M00083.
Alternative to steps 3-4: Acetyl-CoA + Malonyl-[acyl-carrier protein] <=> Acetoacetyl-[acp]. Acetyl-CoA + Malonyl-[acyl-carrier protein] <=> Acetoacetyl-[acp] + CoA + CO2 (R10707, EC 2.3.1.180). Catalysed by 3-oxoacyl-[acyl-carrier-protein] synthase III: G655_08095, G655_19830; acetoacetyl-[acyl-carrier protein] synthase: G655_27235.

[dTDP-L-Rha biosynthesis, Glc-1P => dTDP-L-Rha (module M00793, complete in this genome)]
Step 1: D-Glucose 1-phosphate <=> dTDP-glucose. dTTP + D-Glucose 1-phosphate <=> Diphosphate + dTDP-glucose (R02328, EC 2.7.7.24). Catalysed by glucose-1-phosphate thymidylyltransferase: G655_27175.
Step 2: dTDP-glucose <=> dTDP-4-oxo-6-deoxy-D-glucose. dTDP-glucose <=> dTDP-4-oxo-6-deoxy-D-glucose + H2O (R06513, EC 4.2.1.46). Catalysed by dTDP-glucose 4,6-dehydratase: G655_27165.
Step 3: dTDP-4-oxo-6-deoxy-D-glucose <=> dTDP-4-dehydro-beta-L-rhamnose (R06514, EC 5.1.3.13). Catalysed by dTDP-4-dehydrorhamnose 3,5-epimerase: G655_27180.
Step 4: dTDP-4-dehydro-beta-L-rhamnose <=> dTDP-L-rhamnose. dTDP-L-rhamnose + NADP+ <=> dTDP-4-dehydro-beta-L-rhamnose + NADPH + H+ (R02777, EC 1.1.1.133). Catalysed by dTDP-4-dehydrorhamnose reductase: G655_04335, G655_27170.

[UDP-L-FucNAc biosynthesis, UDP-GlcNAc => UDP-L-FucNAc (module M00923, complete in this genome)]
Step 1: UDP-N-acetyl-alpha-D-glucosamine <=> UDP-2-acetamido-2,6-dideoxy-beta-L-arabino-hexos-4-ulose. UDP-N-acetyl-alpha-D-glucosamine <=> UDP-2-acetamido-2,6-dideoxy-beta-L-arabino-hexos-4-ulose + H2O (R09697, EC 4.2.1.115). Catalysed by UDP-N-acetylglucosamine 4,6-dehydratase: G655_09065.
Step 2: UDP-2-acetamido-2,6-dideoxy-beta-L-arabino-hexos-4-ulose <=> UDP-2-acetamido-2,6-dideoxy-beta-L-lyxo-4-hexulose (R12553, EC 1.1.1.367). Catalysed by UDP-2-acetamido-2,6-beta-L-arabino-hexul-4-ose reductase: G655_09070.
Step 3: UDP-2-acetamido-2,6-dideoxy-beta-L-lyxo-4-hexulose <=> UDP-2-acetamido-2,6-dideoxy-beta-L-talose. UDP-2-acetamido-2,6-dideoxy-beta-L-lyxo-4-hexulose + NADPH + H+ <=> UDP-2-acetamido-2,6-dideoxy-beta-L-talose + NADP+ (R12552, EC 1.1.1.367). Catalysed by UDP-2-acetamido-2,6-beta-L-arabino-hexul-4-ose reductase: G655_09070.
Step 4: UDP-2-acetamido-2,6-dideoxy-beta-L-talose <=> UDP-N-acetyl-beta-L-fucosamine (R10676, EC 5.1.3.28). Catalysed by UDP-N-acetyl-L-fucosamine synthase: G655_09075.

[Hydroxyproline degradation, trans-4-hydroxy-L-proline => 2-oxoglutarate (module M00948, complete in this genome)]
Step 1: Hydroxyproline <=> cis-4-Hydroxy-D-proline (R03296, EC 5.1.1.8). Catalysed by 4-hydroxyproline epimerase: G655_18825.
Step 2: cis-4-Hydroxy-D-proline <=> 1-Pyrroline-4-hydroxy-2-carboxylate. cis-4-Hydroxy-D-proline + Acceptor <=> 1-Pyrroline-4-hydroxy-2-carboxylate + Reduced acceptor (R11428, EC 1.5.99.-). Catalysed by D-hydroxyproline dehydrogenase subunit beta: G655_18830; D-hydroxyproline dehydrogenase subunit alpha: G655_18840; D-hydroxyproline dehydrogenase subunit gamma: G655_18835.
Step 3: 1-Pyrroline-4-hydroxy-2-carboxylate <=> 2,5-Dioxopentanoate. 1-Pyrroline-4-hydroxy-2-carboxylate + H2O <=> 2,5-Dioxopentanoate + Ammonia (R02280, EC 3.5.4.22). Catalysed by 1-pyrroline-4-hydroxy-2-carboxylate deaminase: G655_18900.
Step 4: 2,5-Dioxopentanoate <=> 2-Oxoglutarate. 2,5-Dioxopentanoate + NADP+ + H2O <=> 2-Oxoglutarate + NADPH + H+ (R00264, EC 1.2.1.26, 1.2.1.3). Catalysed by aldehyde dehydrogenase (NAD+): G655_25835; 2,5-dioxopentanoate dehydrogenase: G655_14065, G655_18905.

[Guanine ribonucleotide degradation, GMP => Urate (module M00959, complete in this genome)]
Step 1: GMP <=> Guanosine. GMP + H2O <=> Guanosine + Orthophosphate (R01227, EC 3.1.3.5, 3.1.3.-). Catalysed by 5'/3'-nucleotidase: surE; GMP/IMP 5'-nucleotidase: G655_27255.
Step 2: Guanosine <=> Guanine. Guanosine + Orthophosphate <=> Guanine + alpha-D-Ribose 1-phosphate (R02147, EC 2.4.2.1). Catalysed by purine-nucleoside/S-methyl-5'-thioadenosine phosphorylase / adenosine deaminase: G655_17870, G655_23945; purine/pyrimidine-nucleoside phosphorylase: G655_17345.
Step 3: Guanine <=> Xanthine. Guanine + H2O <=> Xanthine + Ammonia (R01676, EC 3.5.4.3). Catalysed by guanine deaminase: G655_00680, G655_12535, G655_17615.
Step 4: Xanthine <=> Urate. Reaction R02103 (G655_15440, G655_15445, G655_17600, G655_17605, G655_15450), as in step 7 of module M00958.
